One subsystem of SRR9205696.asm1 (Gibbons-Lab/2021_microbiome_course_data), a genome-scale metabolic model of an organism or community that the file does not name: 5 reactions and 4 genes.
The model file names no subsystems; reactions are grouped by the subsystem or pathway that their identifiers have in BiGG, VMH, KEGG or MetaCyc, so a group may be only a fragment of its pathway.

reaction | equation | compartment | EC | gene rule | PMID
Allantoinase | Allantoin + H2O => Allantoate + H+ | cytosol | 3.5.2.5 | k141_35_45 | -
Glutamate dehydrogenase (NAD) | L-Glutamate + H2O + Nicotinamide adenine dinucleotide <=> 2-Oxoglutarate + 2 H+ + Nicotinamide adenine dinucleotide - reduced + Ammonia | cytosol | 1.4.1.2, 1.4.1.3, 1.4.1.4 | k141_25_37 | -
Glycine cleavage system, cytosol | CO2 + 5,10-Methylenetetrahydrofolate + Nicotinamide adenine dinucleotide - reduced + Ammonium => Glycine + Nicotinamide adenine dinucleotide + 5,6,7,8-Tetrahydrofolate | cytosol | 1.4.4.2, 1.8.1.4, 2.1.2.10 | k141_35_208 | -
NADH:flavorubredoxin oxidoreductase | H+ + Nicotinamide adenine dinucleotide - reduced + 2 Nitric oxide => H2O + Nitrous oxide + Nicotinamide adenine dinucleotide | cytosol | 1.7.1.14 | k141_57_52 | -
Ureidoglycolate hydrolase | H2O + 2 H+ + (-)-Ureidoglycolate => CO2 + Glyoxylate + 2 Ammonium | cytosol | 3.5.1.116, 3.5.3.19 | - | -

Subsystem: Nitrogen metabolism